One subsystem of Salmonella_enterica_subsp._enterica_serovar_Typhimurium_str._LT2_SEED_model (yw595/SEED), a genome-scale metabolic model of Salmonella enterica subsp. enterica serovar Typhimurium str. LT2: 20 reactions and 24 genes.
The model file names no subsystems; reactions are grouped by the subsystem or pathway that their identifiers have in BiGG, VMH, KEGG or MetaCyc, so a group may be only a fragment of its pathway.

1. Phosphoenolpyruvate:D-erythrose-4-phosphate, EC 4.1.2.15
   H2O + Phosphoenolpyruvate + D-Erythrose4-phosphate -> Phosphate + H+ + DAHP  (cytosol)
   Genes: (peg.791) or (peg.2811 and peg.2813 and peg.2814) or (peg.1430)

2. 2-Dehydro-3-deoxy-D-arabino-heptonate 7-phosphate phosphate-lyase, EC 4.2.3.4
   DAHP -> Phosphate + H+ + 5-Dehydroquinate  (cytosol)
   Genes: peg.3684

3. 3-Dehydroquinate hydro-lyase, EC 4.2.1.10
   5-Dehydroquinate -> H2O + 3-Dehydroshikimate  (cytosol)
   Genes: peg.1442

4. Shikimate:NADP+ 5-oxidoreductase, EC 1.1.1.282
   NADP + Shikimate <-> NADPH + H+ + 3-Dehydroshikimate  (cytosol)
   Genes: (peg.1443) or (peg.4088) or (peg.3599)

5. ATP:shikimate 3-phosphotransferase, EC 2.7.1.71
   ATP + Shikimate <-> ADP + 3-phosphoshikimate  (cytosol)
   Genes: (peg.3685 and peg.3686) or (peg.413)

6. Phosphoenolpyruvate:3-phosphoshikimate, EC 2.5.1.19
   Phosphoenolpyruvate + 3-phosphoshikimate <-> Phosphate + H+ + 5-O--1-Carboxyvinyl-3-phosphoshikimate  (cytosol)
   Genes: peg.1031

7. 5-O-(1-Carboxyvinyl)-3-phosphoshikimate phosphate-lyase, EC 4.2.3.5
   5-O--1-Carboxyvinyl-3-phosphoshikimate -> Phosphate + H+ + Chorismate  (cytosol)
   Genes: peg.2523

8. Chorismate pyruvate-lyase (amino-accepting), EC 4.1.3.27
   L-Glutamine + Chorismate -> Pyruvate + L-Glutamate + H+ + Anthranilate  (cytosol)
   Genes: peg.1819 and peg.1820

9. N-(5-Phospho-D-ribosyl)anthranilate:pyrophosphate, EC 2.4.2.18
   Anthranilate + PRPP -> PPi + N-5-phosphoribosyl-anthranilate  (cytosol)
   Genes: peg.1820

10. N-(5-Phospho-beta-D-ribosyl)anthranilate ketol-isomerase, EC 5.3.1.24
   N-5-phosphoribosyl-anthranilate <-> 1-(2-carboxyphenylamino)-1-deoxyribulose 5-phosphate  (cytosol)
   Genes: peg.1821

11. 1-(2-Carboxyphenylamino)-1-deoxy-D-ribulose-5-phosphate, EC 4.1.1.48
   H+ + 1-(2-carboxyphenylamino)-1-deoxyribulose 5-phosphate -> H2O + CO2 + Indoleglycerol phosphate  (cytosol)
   Genes: peg.1821

12. (1S,2R)-1-C-(indol-3-yl)glycerol 3-phosphate, EC 4.2.1.20
   Indoleglycerol phosphate <-> Glyceraldehyde3-phosphate + indol  (cytosol)
   Genes: peg.1822 and peg.1823

13. L-Serine hydro-lyase (adding indoleglycerol-phosphate), EC 4.2.1.122, 4.2.1.20
   L-Serine + indol <-> H2O + L-Tryptophan  (cytosol)
   Genes: peg.1822 and peg.1823

14. Chorismate pyruvatemutase, EC 5.4.99.5
   Chorismate -> Prephenate  (cytosol)
   Genes: (peg.2811 and peg.2813) or (peg.1346)

15. Prephenate:NADP+ oxidoreductase(decarboxylating), EC 1.3.1.13
   NADP + Prephenate -> NADPH + CO2 + p-hydroxyphenylpyruvate  (cytosol)
   Genes: peg.2813

16. L-Aspartate:2-oxoglutarate aminotransferase, EC 2.6.1.57
   Oxaloacetate + Pretyrosine <-> L-Aspartate + Prephenate  (cytosol)
   Genes: (peg.4468) or (peg.1051)

17. Prephenate hydro-lyase (decarboxylating), EC 4.2.1.91
   H+ + Prephenate -> H2O + CO2 + Phenylpyruvate  (cytosol)
   Genes: peg.2811

18. Prephenate:NAD+ oxidoreductase(decarboxylating), EC 1.3.1.43
   NAD + Prephenate -> NADH + CO2 + p-hydroxyphenylpyruvate  (cytosol)
   Genes: peg.2813

19. Chorismate pyruvate-lyase (amino-accepting), EC 4.1.3.27
   NH3 + Chorismate -> H2O + Pyruvate + H+ + Anthranilate  (cytosol)
   Genes: peg.1819 and peg.1820

20. L-Arogenate hydro-lyase (decarboxylating), EC 4.2.1.51
   H+ + Pretyrosine -> H2O + CO2 + L-Phenylalanine  (cytosol)
   Genes: AUTOCOMPLETION

Subsystem: Phenylalanine, tyrosine and tryptophan biosynthesis